One subsystem of Path2Models BMID000000142488, a genome-scale metabolic model of Thioalkalivibrio nitratireducens (strain DSM 14787 / UNIQEM 213 / ALEN2): 5 reactions and 9 genes.
The model assigns no subsystems; reactions are grouped by the KEGG pathway of their KEGG reaction, so a group may be only a fragment of its pathway. Arrows are two-way because the pipeline did not curate directions.

- H(+) + ADP + phosphate + UDP-N-acetylmuramoyl-L-alanyl-D-glutamate(4-) <-> UDP-N-acetylmuramoyl-L-alaninate(3-) + ATP + D-glutamate in the intracellular. UDP-N-acetylmuramoyl-L-alanine:D-glutamate ligase(ADP-forming) (EC 6.3.2.9), encoded by TVNIR_2606. KEGG R02783.
- H(+) + UDP-N-acetylmuramoyl-L-alaninate(3-) + ADP + phosphate <-> ATP + L-alanine zwitterion + UDP-N-acetyl-alpha-D-muramate in the intracellular. UDP-N-acetylmuramate:L-alanine ligase (ADP-forming) (EC 6.3.2.8), encoded by TVNIR_2603. KEGG R03193.
- H2O + L-glutamine zwitterion <-> NH4(+) + L-glutamate in the intracellular. L-Glutamine amidohydrolase (EC 1.4.1.13, 1.4.7.1, 3.5.1.2, 3.5.1.38, 4.3.3.6, 6.3.5.4, 6.3.5.5), encoded by TVNIR_3638. KEGG R00256.
- H2O + NAD(+) + L-glutamate <-> H(+) + NADH(2-) + NH4(+) + 2-oxoglutarate in the intracellular. L-glutamate:NAD+ oxidoreductase (deaminating) (EC 1.4.1.2, 1.4.1.3, 1.4.1.4), encoded by TVNIR_1536 or TVNIR_1322 or TVNIR_0614 or TVNIR_1548 or TVNIR_1549 or TVNIR_1611. KEGG R00243.
- H2O + NADP(+) + L-glutamate <-> H(+) + NH4(+) + 2-oxoglutarate + NADPH in the intracellular. L-Glutamate:NADP+ oxidoreductase (deaminating) (EC 1.4.1.13, 1.4.1.2, 1.4.1.3, 1.4.1.4), encoded by TVNIR_1536 or TVNIR_1322 or TVNIR_0614 or TVNIR_1548 or TVNIR_1549 or TVNIR_1611. KEGG R00248.

Genes: TVNIR_1536, TVNIR_1322, TVNIR_0614, TVNIR_1548, TVNIR_1549, TVNIR_1611, TVNIR_2603, TVNIR_2606, TVNIR_3638

Subsystem: D-Glutamine and D-glutamate metabolism